A KEGG organism pathway
Organism: Legionella pneumophila subsp. pneumophila Lorraine (serogroup 1) (Prokaryotes > Bacteria > other Gammaproteobacteria > Legionella)
The steps and any description are KEGG's general ones. This genome's genes are matched to them by orthology.

Genes:
  tolC (LPO_0780): putative type I secretion outer membrane efflux TolC protein [K12340]
  LPO_3248: outer membrane efflux protein [K12340]
  lspD (LPO_1298): type II protein secretion LspD [K02453]
  LPO_0977: conserved protein of unknown function [K02452]
  lspF (LPO_1352): general secretory pathway component, cryptic [K02455]
  lspG (LPO_1351): pseudopilin, cryptic, general secretion pathway [K02456]
  lspH (LPO_1350): type II secretory pathway protein LspH [K02457]
  Ispl (LPO_1349): Type II secretory pathway protein LspI [K02458]
  lspJ (LPO_1348): type II secretory pathway protein LspJ [K02459]
  Ispk (LPO_1347): Type II secretory pathway protein [K02460]
  LPO_1935: general secretion pathway protein L [K02461]
  yghD (LPO_1936): putative general secretion pathway protein [K02462]
  lspE (LPO_1297): general secretory pathway component, cryptic [K02454; EC 7.4.2.8]
  secD (LPO_2099): SecYEG protein translocase auxillary subunit [K03072]
  secF (LPO_2098): SecYEG protein translocase auxillary subunit [K03074]
  secE (LPO_0366): preprotein translocase membrane subunit [K03073]
  secG (LPO_3081): preprotein translocase membrane subunit [K03075]
  secY (LPO_0399): preprotein translocase membrane subunit [K03076]
  yajC (LPO_2100): SecYEG protein translocase auxillary subunit [K03210]
  yidC (LPO_3344): cytoplasmic insertase into membrane protein, Sec system [K03217]
  secA (LPO_1463): preprotein translocase subunit, ATPase [K03070; EC 7.4.2.8]
  ftsY (LPO_2949): Cell division protein FtsY homolog [K03110]
  secB (LPO_2383): protein export chaperone [K03071]
  ffh (LPO_0461): Signal Recognition Particle (SRP) component with 4.5S RNA (ffs) [K03106; EC 3.6.5.4]
  tatA (LPO_3220): Putative TatA protein(twin arginine translocation) [K03116]
  tatB (LPO_3221): Putative TatB protein (twin arginine translocation) [K03117]
  tatC (LPO_3253): TatABCE protein translocation system subunit [K03118]
  traG (LPO_2469): Conjugal transfer protein traG [K03205; EC 7.4.2.8]

Name of this pathway: Bacterial secretion system - Legionella pneumophila subsp. pneumophila Lorraine (serogroup 1)
KEGG pathway lpo03070
Class: Environmental Information Processing > Membrane transport
